Lactobacillus helveticus CNRZ32 (Tjmoutinho/Lactobacillus): Reactions with no subsystem (part 1 of 2)
Organism: Lactobacillus helveticus CNRZ32
279 reactions and 200 genes.

1. N-Acyl-L-aspartate amidohydrolase, EC 3.5.1.15
   H2O + N-Acyl-L-aspartate <=> L-Aspartate + Carboxylic acid  (cytosol)
   Genes: 326425_._4_._peg_._1138

2. aminopeptidase, EC 3.4.13.18
   H2O + gly-asp-L <=> Glycine + L-Aspartate  (cytosol)
   Genes: 326425_._4_._peg_._755 or 326425_._4_._peg_._1744

3. Gly-Phe aminopeptidase, EC 3.4.11.2
   H2O + Gly-Phe <=> Glycine + L-Phenylalanine  (cytosol)
   Genes: 326425_._4_._peg_._755 or 326425_._4_._peg_._1744

4. aminopeptidase, EC 3.4.13.18
   H2O + L-alanylglycine <=> Glycine + L-Alanine  (cytosol)
   Genes: 326425_._4_._peg_._755 or 326425_._4_._peg_._1744

5. Gly-Try aminopeptidase, EC 3.4.11.2
   H2O + Gly-Tyr <=> Glycine + L-Tyrosine  (cytosol)
   Genes: 326425_._4_._peg_._755 or 326425_._4_._peg_._1744

6. aminopeptidase, EC 3.4.13.18
   H2O + Gly-Gln <=> Glycine + L-Glutamine  (cytosol)
   Genes: 326425_._4_._peg_._755 or 326425_._4_._peg_._1744

7. Gly-Cys aminopeptidase, EC 3.4.11.2
   H2O + Gly-Cys <=> Glycine + L-Cysteine  (cytosol)
   Genes: 326425_._4_._peg_._755 or 326425_._4_._peg_._1744

8. methionyl aminopeptidase
   H2O + gly-glu-L <=> L-Glutamate + Glycine  (cytosol)
   Genes: 326425_._4_._peg_._755 or 326425_._4_._peg_._1744

9. 10-Formyltetrahydrofolate:L-glutamate ligase (ADP-forming), EC 6.3.2.12, 6.3.2.17
   ATP + L-Glutamate + 10-Formyltetrahydrofolate => ADP + Phosphate + H+ + 10-Formyl-THF-L-glutamate  (cytosol)
   Genes: (326425_._4_._peg_._1051 or 326425_._4_._peg_._1438) and (326425_._4_._peg_._1051 or 326425_._4_._peg_._1438)

10. methionyl aminopeptidase
   H2O + ala-L-glu-L <=> L-Glutamate + L-Alanine  (cytosol)
   Genes: 326425_._4_._peg_._755 or 326425_._4_._peg_._1744

11. 4-Hydroxy-L-glutamate:2-oxoglutarate aminotransferase, EC 2.6.1.23
   2-Oxoglutarate + 4-Hydroxy-L-glutamate <=> L-Glutamate + 4-Hydroxy-2-oxoglutarate  (cytosol)
   Genes: 326425_._4_._peg_._964 or 326425_._4_._peg_._965

12. ATP:L-glutamate 1-phosphotransferase, EC 2.7.2.13
   ATP + L-Glutamate + H+ <=> ADP + L-Glutamyl 1-phosphate  (cytosol)
   Genes: 326425_._4_._peg_._919

13. GramPositiveBiomass auto biomass
   41.2914 ATP + 0.00793966 NAD + 0.00793966 NADP + 0.00793966 CoA + 0.00793966 FAD + 0.00793966 Pyridoxal phosphate + 0.00793966 S-Adenosyl-L-methionine + 0.261005 L-Glutamate + 0.00793966 Heme + 0.00793966 Mn2+ + 0.409331 Glycine + 0.00793966 Zn2+ + 0.267561 L-Alanine + 0.0424026 GTP + 0.323695 L-Lysine + 0.148326 L-Aspartate + 0.00793966 GSH + 0.00793966 Sulfate + 0.193398 L-Arginine + 0.0261242 CTP + 0.261005 L-Glutamine + 0.216753 L-Serine + 0.00793966 TPP + 0.00793966 Cu2+ + 0.113498 L-Methionine + 0.0282247 UTP + 0.00793966 Ca2+ + 0.0544956 L-Tryptophan + 0.176189 L-Phenylalanine + 41.257 H+ + 0.11104 L-Tyrosine + 0.056954 L-Cysteine + 0.00793966 Tetrahydrofolate + 0.00793966 Cl- + 0.34746 L-Leucine + 0.0169594 dATP + 0.00793966 Putrescine + 0.0819482 L-Histidine + 0.161028 L-Proline + 0.148326 L-Asparagine + 0.00793966 Co2+ + 0.307716 L-Valine + 0.186842 L-Threonine + 0.00793966 Calomide + 0.00793966 10-Formyltetrahydrofolate + 0.00793966 K+ + 0.00793966 Riboflavin + 0.00991762 dGTP + 0.00793966 Mg + 0.00793966 Spermidine + 0.270429 L-Isoleucine + 0.00793966 5-Methyltetrahydrofolate + 0.00991762 dCTP + 0.0169594 TTP + 0.00793966 Siroheme + 0.00180606 Bactoprenyl diphosphate + 0.00793966 Fe2+ + 0.00793966 fe3 + 0.00180606 tcam + 0.00793966 ACP + 0.00793966 2-Demethylmenaquinone 8 + 0.00793966 Menaquinone 8 + 0.00858713 phosphatidylethanolamine dioctadecanoyl + 0.00858713 Phosphatidylglycerol dioctadecanoyl + 0.00793966 Ubiquinone-8 + 0.00180606 Peptidoglycan polymer (n subunits) + 0.00180606 glycerol teichoic acid (n=45), linked, unsubstituted + 0.00180606 glycerol teichoic acid (n=45), linked, D-ala substituted + 0.00180606 glycerol teichoic acid (n=45), linked, glucose substituted + 0.00858713 Diisoheptadecanoylphosphatidylethanolamine + 0.00858713 Dianteisoheptadecanoylphosphatidylethanolamine + 0.00858713 Diisoheptadecanoylphosphatidylglycerol + 0.00858713 Dianteisoheptadecanoylphosphatidylglycerol + 0.00180606 Stearoyllipoteichoic acid (n=24), linked, unsubstituted + 0.00180606 Isoheptadecanoyllipoteichoic acid (n=24), linked, unsubstituted + 0.00180606 Anteisoheptadecanoyllipoteichoic acid (n=24), linked, unsubstituted + 0.00180606 Stearoyllipoteichoic acid (n=24), linked, glucose substituted + 0.00180606 Isoheptadecanoyllipoteichoic acid (n=24), linked, glucose substituted + 0.00180606 Anteisoheptadecanoyllipoteichoic acid (n=24), linked, glucose substituted + 0.00180606 Stearoyllipoteichoic acid (n=24), linked, N-acetyl-D-glucosamine + 0.00180606 Isoheptadecanoyllipoteichoic acid (n=24), linked, N-acetyl-D-glucosamine + 0.00180606 Anteisoheptadecanoyllipoteichoic acid (n=24), linked, N-acetyl-D-glucosamine + 0.00180606 Stearoyllipoteichoic acid (n=24), linked, D-alanine substituted + 0.00180606 Isoheptadecanoyllipoteichoic acid (n=24), linked, D-alanine substituted + 0.00180606 Anteisoheptadecanoyllipoteichoic acid (n=24), linked, D-alanine substituted + 0.00858713 Stearoylcardiolipin (B. subtilis) + 0.00858713 Isoheptadecanoylcardiolipin (B. subtilis) + 0.00858713 Anteisoheptadecanoylcardiolipin (B. subtilis) + Protein biosynthesis + DNA replication + RNA transcription => 45.354 H2O + 41.257 ADP + 41.2491 Phosphate + 0.1849 PPi + 0.00793966 Dimethylbenzimidazole + 0.00793966 Cobinamide + Biomass + 0.00793966 apo-ACP + 0.00722423 Peptidoglycan polymer (n-1 subunits)  (cytosol)

14. Peptidoglycan subunit synthesis
   Undecaprenyl-diphospho-N-acetylmuramoyl--N-acetylglucosamine-L-ala-D-glu-meso-2-6-diaminopimeloyl-D-ala-D-ala + Peptidoglycan polymer (n-1 subunits) <=> Bactoprenyl diphosphate + Peptidoglycan polymer (n subunits)  (cytosol)
   Genes: 326425_._4_._peg_._1512 or 326425_._4_._peg_._2032

15. Teichoic acid (glucose substituted) export, EC 3.6.3.40
   Prenol-45n teichoic acid-glucose substituted + Peptidoglycan polymer (n-1 subunits) => H+ + Undecaprenylphosphate + glycerol teichoic acid (n=45), linked, glucose substituted  (cytosol)

16. Teichoic acid (D-alanine substituted) export, EC 3.6.3.40
   Prenol-45n teichoic acid-alanine substituted + Peptidoglycan polymer (n-1 subunits) => H+ + Undecaprenylphosphate + glycerol teichoic acid (n=45), linked, D-ala substituted  (cytosol)

17. Teichoic acid (unsubstituted) export, EC 3.6.3.40
   Prenol-45n teichoic acid + Peptidoglycan polymer (n-1 subunits) => H+ + Undecaprenylphosphate + glycerol teichoic acid (n=45), linked, unsubstituted  (cytosol)

18. methionyl aminopeptidase
   H2O + ala-L-Thr-L <=> L-Alanine + L-Threonine  (cytosol)
   Genes: 326425_._4_._peg_._755 or 326425_._4_._peg_._1744

19. aminopeptidase, EC 3.4.13.18
   H2O + Ala-Gln <=> L-Alanine + L-Glutamine  (cytosol)
   Genes: 326425_._4_._peg_._755 or 326425_._4_._peg_._1744

20. aminopeptidase, EC 3.4.13.18
   H2O + ala-L-asp-L <=> L-Alanine + L-Aspartate  (cytosol)
   Genes: 326425_._4_._peg_._755 or 326425_._4_._peg_._1744

21. aminopeptidase, EC 3.4.13.18
   H2O + Ala-His <=> L-Alanine + L-Histidine  (cytosol)
   Genes: 326425_._4_._peg_._755 or 326425_._4_._peg_._1744

22. methionyl aminopeptidase
   H2O + H+ + met-L-ala-L <=> L-Alanine + L-Methionine  (cytosol)
   Genes: 326425_._4_._peg_._755 or 326425_._4_._peg_._1744

23. aminopeptidase, EC 3.4.13.18
   H2O + Gly-Met <=> Glycine + L-Methionine  (cytosol)
   Genes: 326425_._4_._peg_._755 or 326425_._4_._peg_._1744

24. Gly-Leu aminopeptidase, EC 3.4.11.2
   H2O + Gly-Leu <=> Glycine + L-Leucine  (cytosol)
   Genes: 326425_._4_._peg_._755 or 326425_._4_._peg_._1744

25. Glycodeoxycholate amidohydrolase, EC 3.5.1.24
   H2O + Glycodeoxycholate <=> Glycine + Deoxycholate  (cytosol)
   Genes: 326425_._4_._peg_._696

26. methionyl aminopeptidase
   H2O + gly-asn-L <=> Glycine + L-Asparagine  (cytosol)
   Genes: 326425_._4_._peg_._755 or 326425_._4_._peg_._1744

27. Taurodeoxycholate amidohydrolase, EC 3.5.1.24
   H2O + Taurodeoxycholate <=> Taurine + Deoxycholate  (cytosol)
   Genes: 326425_._4_._peg_._696

28. thiazole phosphate synthesis
   ATP + L-Tyrosine + L-Cysteine + 1-deoxy-D-xylulose5-phosphate => H2O + CO2 + PPi + AMP + L-Alanine + 2 H+ + 4-Methyl-5--2-phosphoethyl-thiazole + 4-Hydroxy-benzylalcohol  (cytosol)
   Genes: 326425_._4_._peg_._1081

29. O-Acylcarnitine acylhydrolase, EC 3.1.1.28
   H2O + O-Acylcarnitine <=> Carboxylic acid + H+ + Carnitine  (cytosol)
   Genes: 326425_._4_._peg_._867

30. rxn07056, EC 3.5.1.1, 3.5.1.12, 3.5.1.19
   H2O + Amide <=> NH3 + Carboxylic acid  (cytosol)
   Genes: 326425_._4_._peg_._1158 or 326425_._4_._peg_._1159

31. isohexadecanoyl-lipoteichoic acid synthesis (n=24), linked, unsubstituted, EC 2.7.8.12
   24 CDPglycerol + Diglucosyl-1,2 diisohexadecanoylglycerol <=> 24 CMP + 24 H+ + Isohexadecanoyllipoteichoic acid (n=24), linked, unsubstituted  (cytosol)
   Genes: 326425_._4_._peg_._692

32. isohexadecanoyl-lipoteichoic acid synthesis (n=24), unlinked, D-alanine substituted
   24 ATP + 24 D-Alanine + Isohexadecanoyllipoteichoic acid (n=24), linked, unsubstituted => 24 PPi + 24 AMP + 48 H+ + Isohexadecanoyllipoteichoic acid (n=24), linked, D-alanine substituted  (cytosol)
   Genes: 326425_._4_._peg_._238

33. isohexadecanoyl-lipoteichoic acid synthesis (n=24), linked, glucose substituted, EC 2.4.1.52
   24 UDP-glucose + Isohexadecanoyllipoteichoic acid (n=24), linked, unsubstituted <=> 24 UDP + Isohexadecanoyllipoteichoic acid (n=24), linked, glucose substituted  (cytosol)
   Genes: 326425_._4_._peg_._684

34. (S,S)-Butane-2,3-diol:NAD+ oxidoreductase
   NAD + (S,S)-2,3-Butanediol <=> NADH + H+ + (S)-Acetoin  (cytosol)
   Genes: 326425_._4_._peg_._396

35. [Acyl-carrier-protein] acetyltransferase
   CoA + Myristoyl-ACP <=> Myristoyl-CoA + ACP  (cytosol)
   Genes: 326425_._4_._peg_._341

36. stearyl-ACP:[acyl-carrier-protein] transferase, EC 2.3.1.3
   CoA + H+ + Octodecanoyl-ACP <=> strcoa + ACP  (cytosol)
   Genes: 326425_._4_._peg_._341

37. 13-methyl-tetra-decanoyl-ACP:[acyl-carrier-protein] transferase, EC 2.3.1.0
   CoA + 2 H+ + 13-methyl-tetra-decanoyl-ACP <=> fa3coa + ACP  (cytosol)
   Genes: 326425_._4_._peg_._341

38. 2-methylbutanoyl-CoA:[acyl-carrier-protein] transferase, EC 2.3.1.0
   2-Methylbutyryl-CoA + ACP <=> CoA + H+ + 2-methylbutyryl-ACP  (cytosol)
   Genes: 326425_._4_._peg_._341

39. 4-methyl-3-oxo-hexanoyl-ACP:malonyl-[acyl-carrier-protein] C-acyltransferase (decarboxylating), EC 2.3.1.0
   Malonyl-acyl-carrierprotein- + 2-methylbutyryl-ACP => CO2 + ACP + 4-methyl-3-oxo-hexanoyl-ACP  (cytosol)
   Genes: 326425_._4_._peg_._339 and 326425_._4_._peg_._343

40. 2-methylpropionyl-CoA:[acyl-carrier-protein] transferase, EC 2.3.1.0
   Isobutyryl-CoA + ACP <=> CoA + H+ + isobutyryl-ACP  (cytosol)
   Genes: 326425_._4_._peg_._341

41. 2-methylpropionyl-ACP:malonyl-[acyl-carrier-protein] C-acyltransferase (decarboxylating), EC 2.3.1.0
   Malonyl-acyl-carrierprotein- + isobutyryl-ACP => CO2 + ACP + 4-methyl-3-oxo-pentanoyl-ACP  (cytosol)
   Genes: 326425_._4_._peg_._339 and 326425_._4_._peg_._343

42. 14-methyl-hexa-decanoyl-ACP:[acyl-carrier-protein] transferase, EC 2.3.1.0
   CoA + 2 H+ + 14-methyl-hexa-decanoyl-ACP <=> fa12coa + ACP  (cytosol)
   Genes: 326425_._4_._peg_._341

43. anteisoheptadecanoyl-1-acylglycerol-3-phosphate O-acyltransferase, EC 2.3.1.51
   fa12coa + 1-anteisoheptadecanoyl-sn-glycerol 3-phosphate => CoA + H+ + 1,2-dianteisoheptadecanoyl-sn-glycerol 3-phosphate  (cytosol)

44. anteisoheptadecanoyl-phosphatidate cytidylyltransferase, EC 2.7.7.41
   CTP + 1,2-dianteisoheptadecanoyl-sn-glycerol 3-phosphate <=> PPi + H+ + CDP-1,2-dianteisoheptadecanoylglycerol  (cytosol)
   Genes: 326425_._4_._peg_._1667

45. anteisoheptadecanoyl-CDPdiacylglycerol:sn-glycerol-3-phosphate 3-phosphatidyltransferase, EC 2.7.8.5
   Glycerol-3-phosphate + CDP-1,2-dianteisoheptadecanoylglycerol <=> CMP + Dianteisoheptadecanoylphosphatidylglycerophosphate  (cytosol)
   Genes: 326425_._4_._peg_._879

46. anteisoheptadecanoyl-Phosphatidylglycerophosphate phosphohydrolase, EC 3.1.3.27
   H2O + Dianteisoheptadecanoylphosphatidylglycerophosphate => Phosphate + H+ + Dianteisoheptadecanoylphosphatidylglycerol  (cytosol)

47. anteisoheptadecanoyl-cardiolipin synthase
   2 Dianteisoheptadecanoylphosphatidylglycerol => Glycerol + Anteisoheptadecanoylcardiolipin (B. subtilis)  (cytosol)

48. Glycerophosphodiester phosphodiesterase (Glycerophosphoglycerol), EC 3.1.4.46
   H2O + Glycerophosphoglycerol <=> H+ + Glycerol-3-phosphate + Glycerol  (cytosol)
   Genes: 326425_._4_._peg_._2121 or 326425_._4_._peg_._671

49. isopentadecanoyl-CDPdiacylglycerol:sn-glycerol-3-phosphate 3-phosphatidyltransferase, EC 2.7.8.5
   Glycerol-3-phosphate + CDP-1,2-diisopentadecanoylglycerol <=> CMP + Diisopentadecanoylphosphatidylglycerophosphate  (cytosol)
   Genes: 326425_._4_._peg_._879

50. anteisopentadecanoyl-CDPdiacylglycerol:sn-glycerol-3-phosphate 3-phosphatidyltransferase, EC 2.7.8.5
   Glycerol-3-phosphate + CDP-1,2-dianteisopentadecanoylglycerol <=> CMP + Dianteisopentadecanoylphosphatidylglycerophosphate  (cytosol)
   Genes: 326425_._4_._peg_._879

51. Phosphatidylglycerol synthase (n-C16:0), EC 2.7.8.5
   Glycerol-3-phosphate + CDP-1,2-dihexadecanoylglycerol <=> CMP + Phosphatidylglycerophosphate dihexadecanoyl  (cytosol)
   Genes: 326425_._4_._peg_._879

52. Phosphatidylglycerol synthase (n-C18:1), EC 2.7.8.5
   Glycerol-3-phosphate + CDP-1,2-dioctadec-11-enoylglycerol <=> CMP + Phosphatidylglycerophosphate dioctadec-11-enoyl  (cytosol)
   Genes: 326425_._4_._peg_._879

53. isohexadecanoyl-CDPdiacylglycerol:sn-glycerol-3-phosphate 3-phosphatidyltransferase, EC 2.7.8.5
   Glycerol-3-phosphate + CDP-1,2-diisohexadecanoylglycerol <=> CMP + Diisohexadecanoylphosphatidylglycerophosphate  (cytosol)
   Genes: 326425_._4_._peg_._879

54. Phosphatidylglycerol synthase (n-C18:0), EC 2.7.8.5
   Glycerol-3-phosphate + CDP-1,2-dioctadecanoylglycerol <=> CMP + Phosphatidylglycerophosphate dioctadecanoyl  (cytosol)
   Genes: 326425_._4_._peg_._879

55. Phosphatidylglycerol synthase (n-C14:1), EC 2.7.8.5
   Glycerol-3-phosphate + CDP-1,2-ditetradec-7-enoylglycerol <=> CMP + Phosphatidylglycerophosphate ditetradec-7-enoyl  (cytosol)
   Genes: 326425_._4_._peg_._879

56. Phosphatidylglycerol synthase (n-C14:0), EC 2.7.8.5
   Glycerol-3-phosphate + CDP-1,2-ditetradecanoylglycerol <=> CMP + Phosphatidylglycerophosphate ditetradecanoyl  (cytosol)
   Genes: 326425_._4_._peg_._879

57. isoheptadecanoyl-CDPdiacylglycerol:sn-glycerol-3-phosphate 3-phosphatidyltransferase, EC 2.7.8.5
   Glycerol-3-phosphate + CDP-1,2-diisoheptadecanoylglycerol <=> CMP + Diisoheptadecanoylphosphatidylglycerophosphate  (cytosol)
   Genes: 326425_._4_._peg_._879

58. isoheptadecanoyl-Phosphatidylglycerophosphate phosphohydrolase, EC 3.1.3.27
   H2O + Diisoheptadecanoylphosphatidylglycerophosphate => Phosphate + H+ + Diisoheptadecanoylphosphatidylglycerol  (cytosol)

59. isoheptadecanoyl-cardiolipin synthase
   2 Diisoheptadecanoylphosphatidylglycerol => Glycerol + Isoheptadecanoylcardiolipin (B. subtilis)  (cytosol)

60. isotetradecanoyl-CDPdiacylglycerol:sn-glycerol-3-phosphate 3-phosphatidyltransferase, EC 2.7.8.5
   Glycerol-3-phosphate + CDP-1,2-diisotetradecanoylglycerol <=> CMP + Diisotetradecanoylphosphatidylglycerophosphate  (cytosol)
   Genes: 326425_._4_._peg_._879

61. Phosphatidylglycerol synthase (n-C12:0), EC 2.7.8.5
   Glycerol-3-phosphate + CDP-1,2-didodecanoylglycerol <=> CMP + Phosphatidylglycerophosphate didodecanoyl  (cytosol)
   Genes: 326425_._4_._peg_._879

62. Phosphatidylglycerol synthase (n-C16:1), EC 2.7.8.5
   Glycerol-3-phosphate + CDP-1,2-dihexadec-9-enoylglycerol <=> CMP + Phosphatidylglycerophosphate dihexadec-9-enoyl  (cytosol)
   Genes: 326425_._4_._peg_._879

63. anteisoheptadecanoyl-glycerol-3-phosphate O-acyltransferase, EC 2.3.1.15
   Glycerol-3-phosphate + fa12coa => CoA + 1-anteisoheptadecanoyl-sn-glycerol 3-phosphate  (cytosol)

64. isoheptadecanoyl-glycerol-3-phosphate O-acyltransferase, EC 2.3.1.15
   Glycerol-3-phosphate + fa11coa => CoA + 1-isoheptadecanoyl-sn-glycerol 3-phosphate  (cytosol)

65. isoheptadecanoyl-1-acylglycerol-3-phosphate O-acyltransferase, EC 2.3.1.51
   fa11coa + 1-isoheptadecanoyl-sn-glycerol 3-phosphate => CoA + H+ + 1,2-diisoheptadecanoyl-sn-glycerol 3-phosphate  (cytosol)

66. isoheptadecanoyl-phosphatidate cytidylyltransferase, EC 2.7.7.41
   CTP + 1,2-diisoheptadecanoyl-sn-glycerol 3-phosphate <=> PPi + H+ + CDP-1,2-diisoheptadecanoylglycerol  (cytosol)
   Genes: 326425_._4_._peg_._1667

67. isoheptadecanoyl-CDPdiacylglycerol-serine O-phosphatidyltransferase, EC 2.7.8.8
   L-Serine + CDP-1,2-diisoheptadecanoylglycerol => CMP + 2 H+ + Diisoheptadecanoylphosphatidylserine  (cytosol)

68. isoheptadecanoyl-phosphatidylserine decarboxylase, EC 4.1.1.65
   2 H+ + Diisoheptadecanoylphosphatidylserine => CO2 + Diisoheptadecanoylphosphatidylethanolamine  (cytosol)

69. isoheptadecanoyl-Diacylglycerol kinase, EC 2.7.1.107
   ADP + 1,2-diisoheptadecanoyl-sn-glycerol 3-phosphate => ATP + 1,2-Diisoheptadecanoyl-sn-glycerol  (cytosol)

70. isoheptadecanoyl-UDP-glucosyltransferase (monoglucosyl)
   UDP-glucose + 1,2-Diisoheptadecanoyl-sn-glycerol => UDP + Monoglucosyl-1,2 diisoheptadecanoylglycerol  (cytosol)

71. isoheptadecanoyl-UDP-glucosyltransferase (diglucosyl)
   UDP-glucose + Monoglucosyl-1,2 diisoheptadecanoylglycerol => UDP + Diglucosyl-1,2 diisoheptadecanoylglycerol  (cytosol)

72. isoheptadecanoyl-lipoteichoic acid synthesis (n=24), linked, unsubstituted, EC 2.7.8.12
   24 CDPglycerol + Diglucosyl-1,2 diisoheptadecanoylglycerol <=> 24 CMP + 24 H+ + Isoheptadecanoyllipoteichoic acid (n=24), linked, unsubstituted  (cytosol)
   Genes: 326425_._4_._peg_._692

73. isoheptadecanoyl-lipoteichoic acid synthesis (n=24), linked, glucose substituted, EC 2.4.1.52
   24 UDP-glucose + Isoheptadecanoyllipoteichoic acid (n=24), linked, unsubstituted <=> 24 UDP + Isoheptadecanoyllipoteichoic acid (n=24), linked, glucose substituted  (cytosol)
   Genes: 326425_._4_._peg_._684

74. isoheptadecanoyl-lipoteichoic acid synthesis (n=24), unlinked, D-alanine substituted
   24 ATP + 24 D-Alanine + Isoheptadecanoyllipoteichoic acid (n=24), linked, unsubstituted => 24 PPi + 24 AMP + 48 H+ + Isoheptadecanoyllipoteichoic acid (n=24), linked, D-alanine substituted  (cytosol)
   Genes: 326425_._4_._peg_._238

75. isoheptadecanoyl-lipoteichoic acid synthesis (n=24), linked, N-acetylglucosamine substituted, EC 2.7.8.-
   24 UDP-N-acetylglucosamine + Isoheptadecanoyllipoteichoic acid (n=24), linked, unsubstituted => 24 UDP + Isoheptadecanoyllipoteichoic acid (n=24), linked, N-acetyl-D-glucosamine  (cytosol)

76. Lysophospholipase L2 (2-acylglycerophosphotidate, n-C18:0), EC 3.1.1.5
   2 H+ + Glycerol-3-phosphate + ocdca => H2O + 2-octadecanoyl-sn-glycerol 3-phosphate  (cytosol)

77. Phospholipase A1 (phosphatidate, n-C18:0) (periplasm), EC 3.1.1.32
   H+ + ocdca + 2-octadecanoyl-sn-glycerol 3-phosphate => H2O + 1,2-dioctadecanoyl-sn-glycerol 3-phosphate  (cytosol)

78. CDP-diacylglycerol synthetase (n-C18:0), EC 2.7.7.41
   CTP + 1,2-dioctadecanoyl-sn-glycerol 3-phosphate <=> PPi + H+ + CDP-1,2-dioctadecanoylglycerol  (cytosol)
   Genes: 326425_._4_._peg_._1667

79. diacylglycerol kinase (n-C18:0), EC 2.7.1.107
   ADP + 1,2-dioctadecanoyl-sn-glycerol 3-phosphate => ATP + 1,2-Diacyl-sn-glycerol dioctadecanoyl  (cytosol)

80. stearoyl-UDP-glucosyltransferase (monoglucosyl)
   UDP-glucose + 1,2-Diacyl-sn-glycerol dioctadecanoyl => UDP + Monoglucosyl-1,2 distearoylglycerol  (cytosol)

81. stearoyl-UDP-glucosyltransferase (diglucosyl)
   UDP-glucose + Monoglucosyl-1,2 distearoylglycerol => UDP + Diglucosyl-1,2 distearoylglycerol  (cytosol)

82. stearoyl-lipoteichoic acid synthesis (n=24), linked, unsubstituted, EC 2.7.8.12
   24 CDPglycerol + Diglucosyl-1,2 distearoylglycerol <=> 24 CMP + 24 H+ + Stearoyllipoteichoic acid (n=24), linked, unsubstituted  (cytosol)
   Genes: 326425_._4_._peg_._692

83. stearoyl-lipoteichoic acid synthesis (n=24), linked, glucose substituted, EC 2.4.1.52
   24 UDP-glucose + Stearoyllipoteichoic acid (n=24), linked, unsubstituted <=> 24 UDP + Stearoyllipoteichoic acid (n=24), linked, glucose substituted  (cytosol)
   Genes: 326425_._4_._peg_._684

84. stearoyl-lipoteichoic acid synthesis (n=24), unlinked, D-alanine substituted
   24 ATP + 24 D-Alanine + Stearoyllipoteichoic acid (n=24), linked, unsubstituted => 24 PPi + 24 AMP + 48 H+ + Stearoyllipoteichoic acid (n=24), linked, D-alanine substituted  (cytosol)
   Genes: 326425_._4_._peg_._238

85. stearoyl-lipoteichoic acid synthesis (n=24), linked, N-acetylglucosamine substituted, EC 2.7.8.-
   24 UDP-N-acetylglucosamine + Stearoyllipoteichoic acid (n=24), linked, unsubstituted => 24 UDP + Stearoyllipoteichoic acid (n=24), linked, N-acetyl-D-glucosamine  (cytosol)

86. anteisoheptadecanoyl-CDPdiacylglycerol-serine O-phosphatidyltransferase, EC 2.7.8.8
   L-Serine + CDP-1,2-dianteisoheptadecanoylglycerol => CMP + 2 H+ + Dianteisoheptadecanoylphosphatidylserine  (cytosol)

87. anteisoheptadecanoyl-phosphatidylserine decarboxylase, EC 4.1.1.65
   2 H+ + Dianteisoheptadecanoylphosphatidylserine => CO2 + Dianteisoheptadecanoylphosphatidylethanolamine  (cytosol)

88. anteisoheptadecanoyl-Diacylglycerol kinase, EC 2.7.1.107
   ADP + 1,2-dianteisoheptadecanoyl-sn-glycerol 3-phosphate => ATP + 1,2-Dianteisoheptadecanoyl-sn-glycerol  (cytosol)

89. anteisoheptadecanoyl-UDP-glucosyltransferase (monoglucosyl)
   UDP-glucose + 1,2-Dianteisoheptadecanoyl-sn-glycerol => UDP + Monoglucosyl-1,2 dianteisoheptadecanoylglycerol  (cytosol)

90. anteisoheptadecanoyl-UDP-glucosyltransferase (diglucosyl)
   UDP-glucose + Monoglucosyl-1,2 dianteisoheptadecanoylglycerol => UDP + Diglucosyl-1,2 dianteisoheptadecanoylglycerol  (cytosol)

91. anteisoheptadecanoyl-lipoteichoic acid synthesis (n=24), linked, unsubstituted, EC 2.7.8.12
   24 CDPglycerol + Diglucosyl-1,2 dianteisoheptadecanoylglycerol <=> 24 CMP + 24 H+ + Anteisoheptadecanoyllipoteichoic acid (n=24), linked, unsubstituted  (cytosol)
   Genes: 326425_._4_._peg_._692

92. anteisoheptadecanoyl-lipoteichoic acid synthesis (n=24), linked, glucose substituted, EC 2.4.1.52
   24 UDP-glucose + Anteisoheptadecanoyllipoteichoic acid (n=24), linked, unsubstituted <=> 24 UDP + Anteisoheptadecanoyllipoteichoic acid (n=24), linked, glucose substituted  (cytosol)
   Genes: 326425_._4_._peg_._684

93. anteisoheptadecanoyl-lipoteichoic acid synthesis (n=24), unlinked, D-alanine substituted
   24 ATP + 24 D-Alanine + Anteisoheptadecanoyllipoteichoic acid (n=24), linked, unsubstituted => 24 PPi + 24 AMP + 48 H+ + Anteisoheptadecanoyllipoteichoic acid (n=24), linked, D-alanine substituted  (cytosol)
   Genes: 326425_._4_._peg_._238

94. anteisoheptadecanoyl-lipoteichoic acid synthesis (n=24), linked, N-acetylglucosamine substituted, EC 2.7.8.-
   24 UDP-N-acetylglucosamine + Anteisoheptadecanoyllipoteichoic acid (n=24), linked, unsubstituted => 24 UDP + Anteisoheptadecanoyllipoteichoic acid (n=24), linked, N-acetyl-D-glucosamine  (cytosol)

95. 12-methyl-tetra-decanoyl-ACP:[acyl-carrier-protein] transferase, EC 2.3.1.0
   CoA + 2 H+ + 12-methyl-tetra-decanoyl-ACP <=> fa4coa + ACP  (cytosol)
   Genes: 326425_._4_._peg_._341

96. 12-methyl-tridecanoyl-ACP:[acyl-carrier-protein] transferase, EC 2.3.1.0
   CoA + 2 H+ + 12-methyl-tridecanoyl-ACP <=> fa1coa + ACP  (cytosol)
   Genes: 326425_._4_._peg_._341

97. 15-methyl-hexa-decanoyl-ACP:[acyl-carrier-protein] transferase, EC 2.3.1.0
   CoA + 2 H+ + 15-methyl-hexa-decanoyl-ACP <=> fa11coa + ACP  (cytosol)
   Genes: 326425_._4_._peg_._341

98. 14-methyl-pentadecanoyl-ACP:[acyl-carrier-protein] transferase, EC 2.3.1.0
   CoA + 2 H+ + 14-methyl-pentadecanoyl-ACP <=> fa6coa + ACP  (cytosol)
   Genes: 326425_._4_._peg_._341

99. 3-methylbutanoyl-CoA:[acyl-carrier-protein] transferase, EC 2.3.1.0
   Isovaleryl-CoA + ACP <=> CoA + H+ + isovaleryl-ACP  (cytosol)
   Genes: 326425_._4_._peg_._341

100. 3-methylbutanoyl-ACP:malonyl-[acyl-carrier-protein] C-acyltransferase (decarboxylating), EC 2.3.1.0
   Malonyl-acyl-carrierprotein- + isovaleryl-ACP => CO2 + ACP + 5-methyl-3-oxo-hexanoyl-ACP  (cytosol)
   Genes: 326425_._4_._peg_._339 and 326425_._4_._peg_._343

101. 5-methyl-3-oxo-hexanoyl-ACP:NADP+ oxidoreductase, EC 1.1.1.0
   NADPH + H+ + 5-methyl-3-oxo-hexanoyl-ACP => NADP + 5-methyl-3-hydroxy-hexanoyl-ACP  (cytosol)

102. 5-methyl-3-hydroxy-hexanoyl-ACP hydro-lyase, EC 4.2.1.0
   5-methyl-3-hydroxy-hexanoyl-ACP => H2O + 5-methyl-trans-hex-2-enoyl-ACP  (cytosol)

103. 5-methyl-trans-hex-2-enoyl-ACP:NAD+ oxidoreductase (A-specific), EC 1.3.1.0
   NADH + H+ + 5-methyl-trans-hex-2-enoyl-ACP => NAD + 5-methyl-hexanoyl-ACP  (cytosol)
   Genes: 326425_._4_._peg_._349

104. 5-methyl-hexanoyl-ACP:malonyl-[acyl-carrier-protein] C-acyltransferase (decarboxylating), EC 2.3.1.0
   Malonyl-acyl-carrierprotein- + 5-methyl-hexanoyl-ACP => CO2 + ACP + 7-methyl-3-oxo-octanoyl-ACP  (cytosol)
   Genes: 326425_._4_._peg_._339 and 326425_._4_._peg_._343

105. 7-methyl-3-oxo-octanoyl-ACP:NADP+ oxidoreductase, EC 1.1.1.0
   NADPH + H+ + 7-methyl-3-oxo-octanoyl-ACP => NADP + 7-methyl-3-hydroxy-octanoyl-ACP  (cytosol)

106. 7-methyl-3-hydroxy-octanoyl-ACP hydro-lyase, EC 4.2.1.0
   7-methyl-3-hydroxy-octanoyl-ACP => H2O + 7-methyl-trans-oct-2-enoyl-ACP  (cytosol)

107. 7-methyl-trans-oct-2-enoyl-ACP:NAD+ oxidoreductase (A-specific), EC 1.3.1.0
   NADH + H+ + 7-methyl-trans-oct-2-enoyl-ACP => NAD + 7-methyl-octanoyl-ACP  (cytosol)
   Genes: 326425_._4_._peg_._349

108. 7-methyl-octanoyl-ACP:malonyl-[acyl-carrier-protein] C-acyltransferase (decarboxylating), EC 2.3.1.0
   Malonyl-acyl-carrierprotein- + 7-methyl-octanoyl-ACP => CO2 + ACP + 9-methyl-3-oxo-decanoyl-ACP  (cytosol)
   Genes: 326425_._4_._peg_._339 and 326425_._4_._peg_._343

109. 9-methyl-3-oxo-decanoyl-ACP:NADP+ oxidoreductase, EC 1.1.1.0
   NADPH + H+ + 9-methyl-3-oxo-decanoyl-ACP => NADP + 9-methyl-3-hydroxy-decanoyl-ACP  (cytosol)

110. 9-methyl-3-hydroxy-decanoyl-ACP hydro-lyase, EC 4.2.1.0
   9-methyl-3-hydroxy-decanoyl-ACP => H2O + 9-methyl-trans-dec-2-enoyl-ACP  (cytosol)

111. 9-methyl-trans-dec-2-enoyl-ACP:NAD+ oxidoreductase (A-specific), EC 1.3.1.0
   NADH + H+ + 9-methyl-trans-dec-2-enoyl-ACP => NAD + 9-methyl-decanoyl-ACP  (cytosol)
   Genes: 326425_._4_._peg_._349

112. 9-methyl-decanoyl-ACP:malonyl-[acyl-carrier-protein] C-acyltransferase (decarboxylating), EC 2.3.1.0
   Malonyl-acyl-carrierprotein- + 9-methyl-decanoyl-ACP => CO2 + ACP + 11-methyl-3-oxo-dodecanoyl-ACP  (cytosol)
   Genes: 326425_._4_._peg_._339 and 326425_._4_._peg_._343

113. 11-methyl-3-oxo-dodecanoyl-ACP:NADP+ oxidoreductase, EC 1.1.1.0
   NADPH + H+ + 11-methyl-3-oxo-dodecanoyl-ACP => NADP + 11-methyl-3-hydroxy-dodecanoyl-ACP  (cytosol)

114. 11-methyl-3-hydroxy-dodecanoyl-ACP hydro-lyase, EC 4.2.1.0
   11-methyl-3-hydroxy-dodecanoyl-ACP => H2O + 11-methyl-trans-dodec-2-enoyl-ACP  (cytosol)

115. 11-methyl-trans-dodec-2-enoyl-ACP:NAD+ oxidoreductase (A-specific), EC 1.3.1.0
   NADH + H+ + 11-methyl-trans-dodec-2-enoyl-ACP => NAD + 11-methyl-dodecanoyl-ACP  (cytosol)
   Genes: 326425_._4_._peg_._349

116. 11-methyl-dodecanoyl-ACP:malonyl-[acyl-carrier-protein] C-acyltransferase (decarboxylating), EC 2.3.1.0
   Malonyl-acyl-carrierprotein- + 11-methyl-dodecanoyl-ACP => CO2 + ACP + 13-methyl-3-oxo-tetra-decanoyl-ACP  (cytosol)
   Genes: 326425_._4_._peg_._339 and 326425_._4_._peg_._343

117. 13-methyl-3-oxo-tetra-decanoyl-ACP:NADP+ oxidoreductase, EC 1.1.1.0
   NADPH + H+ + 13-methyl-3-oxo-tetra-decanoyl-ACP => NADP + 13-methyl-3-hydroxy-tetra-decanoyl-ACP  (cytosol)

118. 13-methyl-3-hydroxy-tetra-decanoyl-ACP hydro-lyase, EC 4.2.1.0
   13-methyl-3-hydroxy-tetra-decanoyl-ACP => H2O + 13-methyl-trans-tetra-dec-2-enoyl-ACP  (cytosol)

119. 13-methyl-trans-tetra-dec-2-enoyl-ACP:NAD+ oxidoreductase (A-specific), EC 1.3.1.0
   NADH + H+ + 13-methyl-trans-tetra-dec-2-enoyl-ACP => NAD + 13-methyl-tetra-decanoyl-ACP  (cytosol)
   Genes: 326425_._4_._peg_._349

120. 13-methyl-tetra-decanoyl-ACP:malonyl-[acyl-carrier-protein] C-acyltransferase (decarboxylating), EC 2.3.1.0
   Malonyl-acyl-carrierprotein- + 13-methyl-tetra-decanoyl-ACP => CO2 + ACP + 15-methyl-3-oxo-hexa-decanoyl-ACP  (cytosol)
   Genes: 326425_._4_._peg_._339 and 326425_._4_._peg_._343

121. 15-methyl-3-oxo-hexa-decanoyl-ACP:NADP+ oxidoreductase, EC 1.1.1.0
   NADPH + H+ + 15-methyl-3-oxo-hexa-decanoyl-ACP => NADP + 15-methyl-3-hydroxy-hexa-decanoyl-ACP  (cytosol)

122. 15-methyl-3-hydroxy-hexa-decanoyl-ACP hydro-lyase, EC 4.2.1.0
   15-methyl-3-hydroxy-hexa-decanoyl-ACP => H2O + 15-methyl-trans-hexa-dec-2-enoyl-ACP  (cytosol)

123. 15-methyl-trans-hexa-dec-2-enoyl-ACP:NAD+ oxidoreductase (A-specific), EC 1.3.1.0
   NADH + H+ + 15-methyl-trans-hexa-dec-2-enoyl-ACP => NAD + 15-methyl-hexa-decanoyl-ACP  (cytosol)
   Genes: 326425_._4_._peg_._349

124. 4-methyl-3-oxo-hexanoyl-ACP:NADP+ oxidoreductase, EC 1.1.1.0
   NADPH + H+ + 4-methyl-3-oxo-hexanoyl-ACP => NADP + 4-methyl-3-hydroxy-hexanoyl-ACP  (cytosol)

125. 4-methyl-3-hydroxy-hexanoyl-ACP hydro-lyase, EC 4.2.1.0
   4-methyl-3-hydroxy-hexanoyl-ACP => H2O + 4-methyl-trans-hex-2-enoyl-ACP  (cytosol)

126. 4-methyl-trans-hex-2-enoyl-ACP:NAD+ oxidoreductase (A-specific), EC 1.3.1.0
   NADH + H+ + 4-methyl-trans-hex-2-enoyl-ACP => NAD + 4-methyl-hexanoyl-ACP  (cytosol)
   Genes: 326425_._4_._peg_._349

127. 4-methyl-hexanoyl-ACP:malonyl-[acyl-carrier-protein] C-acyltransferase (decarboxylating), EC 2.3.1.0
   Malonyl-acyl-carrierprotein- + 4-methyl-hexanoyl-ACP => CO2 + ACP + 6-methyl-3-oxo-octanoyl-ACP  (cytosol)
   Genes: 326425_._4_._peg_._339 and 326425_._4_._peg_._343

128. 6-methyl-3-oxo-octanoyl-ACP:NADP+ oxidoreductase, EC 1.1.1.0
   NADPH + H+ + 6-methyl-3-oxo-octanoyl-ACP => NADP + 6-methyl-3-hydroxy-octanoyl-ACP  (cytosol)

129. 6-methyl-3-hydroxy-octanoyl-ACP hydro-lyase, EC 4.2.1.0
   6-methyl-3-hydroxy-octanoyl-ACP => H2O + 6-methyl-trans-oct-2-enoyl-ACP  (cytosol)

130. 6-methyl-trans-oct-2-enoyl-ACP:NAD+ oxidoreductase (A-specific), EC 1.3.1.0
   NADH + H+ + 6-methyl-trans-oct-2-enoyl-ACP => NAD + 6-methyl-octanoyl-ACP  (cytosol)
   Genes: 326425_._4_._peg_._349

131. 6-methyl-octanoyl-ACP:malonyl-[acyl-carrier-protein] C-acyltransferase (decarboxylating), EC 2.3.1.0
   Malonyl-acyl-carrierprotein- + 6-methyl-octanoyl-ACP => CO2 + ACP + 8-methyl-3-oxo-decanoyl-ACP  (cytosol)
   Genes: 326425_._4_._peg_._339 and 326425_._4_._peg_._343

132. 8-methyl-3-oxo-decanoyl-ACP:NADP+ oxidoreductase, EC 1.1.1.0
   NADPH + H+ + 8-methyl-3-oxo-decanoyl-ACP => NADP + 8-methyl-3-hydroxy-decanoyl-ACP  (cytosol)

133. 8-methyl-3-hydroxy-decanoyl-ACP hydro-lyase, EC 4.2.1.0
   8-methyl-3-hydroxy-decanoyl-ACP => H2O + 8-methyl-trans-dec-2-enoyl-ACP  (cytosol)

134. 8-methyl-trans-dec-2-enoyl-ACP:NAD+ oxidoreductase (A-specific), EC 1.3.1.0
   NADH + H+ + 8-methyl-trans-dec-2-enoyl-ACP => NAD + 8-methyl-decanoyl-ACP  (cytosol)
   Genes: 326425_._4_._peg_._349

135. 8-methyl-decanoyl-ACP:malonyl-[acyl-carrier-protein] C-acyltransferase (decarboxylating), EC 2.3.1.0
   Malonyl-acyl-carrierprotein- + 8-methyl-decanoyl-ACP => CO2 + ACP + 10-methyl-3-oxo-dodecanoyl-ACP  (cytosol)
   Genes: 326425_._4_._peg_._339 and 326425_._4_._peg_._343

136. 10-methyl-3-oxo-dodecanoyl-ACP:NADP+ oxidoreductase, EC 1.1.1.0
   NADPH + H+ + 10-methyl-3-oxo-dodecanoyl-ACP => NADP + 10-methyl-3-hydroxy-dodecanoyl-ACP  (cytosol)

137. 10-methyl-3-hydroxy-dodecanoyl-ACP hydro-lyase, EC 4.2.1.0
   10-methyl-3-hydroxy-dodecanoyl-ACP => H2O + 10-methyl-trans-dodec-2-enoyl-ACP  (cytosol)

138. 10-methyl-trans-dodec-2-enoyl-ACP:NAD+ oxidoreductase (A-specific), EC 1.3.1.0
   NADH + H+ + 10-methyl-trans-dodec-2-enoyl-ACP => NAD + 10-methyl-dodecanoyl-ACP  (cytosol)
   Genes: 326425_._4_._peg_._349